A KEGG organism pathway
Organism: Varunaivibrio sulfuroxidans (Prokaryotes > Bacteria > Alphaproteobacteria > Varunaivibrio) (part 1 of 2)
Derived from the reference map by orthology, which does not show that the pathway is active here.

Reaction sequence 1
1) Cob(II)yrinate a,c diamide => Adenosyl cobyrinate a,c diamide. 2 ATP + 2 Cob(II)yrinate a,c diamide + [Reduced NADPH---hemoprotein reductase] <=> 2 Triphosphate + 2 Adenosyl cobyrinate a,c diamide + [Oxidized NADPH---hemoprotein reductase] (R12184, EC 2.5.1.17). Catalysed by cob(I)alamin adenosyltransferase: P3M64_11840; cob(I)alamin adenosyltransferase: cobO (P3M64_07855).
2) Adenosyl cobyrinate a,c diamide => Adenosyl cobyrinate hexaamide. Adenosyl cobyrinate a,c diamide + 4 L-Glutamine + 4 ATP + 4 H2O <=> Adenosyl cobyrinate hexaamide + 4 L-Glutamate + 4 Orthophosphate + 4 ADP (R05225, EC 6.3.5.10). Catalysed by adenosylcobyric acid synthase: P3M64_07845.
3) Adenosyl cobyrinate hexaamide => Adenosyl cobinamide. ATP + Adenosyl cobyrinate hexaamide + (R)-1-Aminopropan-2-ol <=> ADP + Orthophosphate + Adenosyl cobinamide (R07302, EC 6.3.1.10). Catalysed by cobalamin biosynthesis protein CobC: cobD (P3M64_00485); adenosylcobinamide-phosphate synthase: cbiB (P3M64_07840).
4) Adenosyl cobinamide => Adenosyl cobinamide phosphate. Adenosyl cobinamide + ATP <=> Adenosyl cobinamide phosphate + ADP (R05221, EC 2.7.1.156). Catalysed by adenosylcobinamide kinase / adenosylcobinamide-phosphate guanylyltransferase: cobU (P3M64_07880). Alternatively: Adenosyl cobinamide + GTP <=> Adenosyl cobinamide phosphate + GDP (R06558, EC 2.7.1.156). Catalysed by adenosylcobinamide kinase / adenosylcobinamide-phosphate guanylyltransferase: cobU.
Alternative to steps 3-4: Adenosyl cobyrinate hexaamide => Adenosyl cobinamide phosphate. Adenosyl cobyrinate hexaamide + D-1-Aminopropan-2-ol O-phosphate + ATP <=> Adenosyl cobinamide phosphate + ADP + Orthophosphate (R06529, EC 6.3.1.10). Catalysed by cobalamin biosynthesis protein CobC: cobD; adenosylcobinamide-phosphate synthase: cbiB.
5) Adenosyl cobinamide phosphate => Adenosine-GDP-cobinamide. Adenosyl cobinamide phosphate + GTP <=> Adenosine-GDP-cobinamide + Diphosphate (R05222, EC 2.7.7.62). Catalysed by adenosylcobinamide kinase / adenosylcobinamide-phosphate guanylyltransferase: cobU.
6) New starting compound: Dimethylbenzimidazole => N1-(5-Phospho-alpha-D-ribosyl)-5,6-dimethylbenzimidazole. Nicotinate D-ribonucleotide + Dimethylbenzimidazole <=> Nicotinate + N1-(5-Phospho-alpha-D-ribosyl)-5,6-dimethylbenzimidazole + H+ (R04148, EC 2.4.2.21). Catalysed by nicotinate-nucleotide--dimethylbenzimidazole phosphoribosyltransferase: cobT (P3M64_07915).
7) N1-(5-Phospho-alpha-D-ribosyl)-5,6-dimethylbenzimidazole => alpha-Ribazole. N1-(5-Phospho-alpha-D-ribosyl)-5,6-dimethylbenzimidazole + H2O <=> alpha-Ribazole + Orthophosphate (R04594, EC 3.1.3.73). Catalysed by alpha-ribazole phosphatase: P3M64_07885.
8) Adenosine-GDP-cobinamide + alpha-Ribazole => Cobamide coenzyme. Cobamide coenzyme + GMP <=> Adenosine-GDP-cobinamide + alpha-Ribazole (R05223, EC 2.7.8.26). Catalysed by adenosylcobinamide-GDP ribazoletransferase: cobS (P3M64_07910).

Reaction sequence 2
1) UMP <=> UDP. ATP + UMP <=> ADP + UDP (R00158, EC 2.7.4.22). Catalysed by uridylate kinase: pyrH (P3M64_03225).
2) UDP <=> UTP. ATP + UDP <=> ADP + UTP (R00156, EC 2.7.4.6). Catalysed by nucleoside-diphosphate kinase: ndk (P3M64_00740).
3) UTP => CTP. ATP + UTP + Ammonia <=> ADP + Orthophosphate + CTP (R00571, EC 6.3.4.2). Catalysed by CTP synthase: P3M64_03035. Alternatively: ATP + UTP + L-Glutamine + H2O <=> ADP + Orthophosphate + CTP + L-Glutamate (R00573, EC 6.3.4.2). Catalysed by CTP synthase: P3M64_03035.
4) CTP <=> CDP. ATP + CDP <=> ADP + CTP (R00570, EC 2.7.4.6). Catalysed by nucleoside-diphosphate kinase: ndk.

Reaction sequence 3
1) L-Aspartate => Iminoaspartate. L-Aspartate + Oxygen <=> Iminoaspartate + Hydrogen peroxide (R00481, EC 1.4.3.16). Catalysed by L-aspartate oxidase: nadB (P3M64_03825).
2) Iminoaspartate => Quinolinate. Quinolinate + 2 H2O + Orthophosphate <=> Iminoaspartate + Glycerone phosphate (R04292, EC 2.5.1.72). Catalysed by quinolinate synthase: nadA (P3M64_03815).
3) Quinolinate => Nicotinate D-ribonucleotide. Nicotinate D-ribonucleotide + Diphosphate + CO2 <=> Quinolinate + 5-Phospho-alpha-D-ribose 1-diphosphate (R03348, EC 2.4.2.19). Catalysed by nicotinate-nucleotide pyrophosphorylase (carboxylating): nadC (P3M64_03820).
4) Nicotinate D-ribonucleotide => Deamino-NAD+. ATP + Nicotinate D-ribonucleotide <=> Diphosphate + Deamino-NAD+ (R03005, EC 2.7.7.18). Catalysed by nicotinate-nucleotide adenylyltransferase: P3M64_04935.
5) Deamino-NAD+ => NAD+. ATP + Deamino-NAD+ + Ammonia <=> AMP + Diphosphate + NAD+ (R00189, EC 6.3.1.5). Catalysed by NAD+ synthase: P3M64_10545.

Reaction sequence 4
1) Pantothenate => D-4'-Phosphopantothenate. ATP + Pantothenate <=> ADP + D-4'-Phosphopantothenate (R03018, EC 2.7.1.33). Catalysed by type III pantothenate kinase: P3M64_03305.
2) D-4'-Phosphopantothenate => (R)-4'-Phosphopantothenoyl-L-cysteine. CTP + D-4'-Phosphopantothenate + L-Cysteine <=> CMP + Diphosphate + (R)-4'-Phosphopantothenoyl-L-cysteine (R04231, EC 6.3.2.5). Catalysed by phosphopantothenoylcysteine decarboxylase / phosphopantothenate---cysteine ligase: coaBC (P3M64_08010).
3) (R)-4'-Phosphopantothenoyl-L-cysteine => Pantetheine 4'-phosphate. (R)-4'-Phosphopantothenoyl-L-cysteine <=> Pantetheine 4'-phosphate + CO2 (R03269, EC 4.1.1.36). Catalysed by phosphopantothenoylcysteine decarboxylase / phosphopantothenate---cysteine ligase: coaBC.
4) Pantetheine 4'-phosphate => Dephospho-CoA. ATP + Pantetheine 4'-phosphate <=> Diphosphate + Dephospho-CoA (R03035, EC 2.7.7.3). Catalysed by pantetheine-phosphate adenylyltransferase: coaD (P3M64_01595).
5) Dephospho-CoA => CoA. ATP + Dephospho-CoA <=> ADP + CoA (R00130, EC 2.7.1.24). Catalysed by dephospho-CoA kinase: coaE (P3M64_09265).

Reaction sequence 5
1) GTP => (8S)-3',8-Cyclo-7,8-dihydroguanosine 5'-triphosphate. GTP + S-Adenosyl-L-methionine + Reduced acceptor <=> (8S)-3',8-Cyclo-7,8-dihydroguanosine 5'-triphosphate + 5'-Deoxyadenosine + L-Methionine + Acceptor (R09394, EC 4.1.99.22). Catalysed by GTP 3',8-cyclase: moaA (P3M64_04270).
2) (8S)-3',8-Cyclo-7,8-dihydroguanosine 5'-triphosphate => Precursor Z. (8S)-3',8-Cyclo-7,8-dihydroguanosine 5'-triphosphate + H2O <=> Precursor Z + Diphosphate (R11372, EC 4.6.1.17). Catalysed by cyclic pyranopterin monophosphate synthase: moaC (P3M64_03095).
3) Precursor Z => Molybdopterin. Precursor Z + 2 Thiocarboxy-[sulfur-carrier protein] <=> Molybdopterin + 2 Sulfur-carrier protein (R09395, EC 2.8.1.12). Catalysed by molybdopterin synthase catalytic subunit: P3M64_04855.
4) Molybdopterin => Adenylated molybdopterin. ATP + Molybdopterin <=> Diphosphate + Adenylated molybdopterin (R09726, EC 2.7.7.75). Catalysed by molybdopterin adenylyltransferase: moaB (P3M64_11775).
5) Adenylated molybdopterin => Molybdoenzyme molybdenum cofactor. Adenylated molybdopterin + Molybdate <=> Molybdoenzyme molybdenum cofactor + AMP + H2O (R09735, EC 2.10.1.1). Catalysed by molybdopterin molybdotransferase: P3M64_03100, P3M64_04865.

Reaction sequence 6
1) IMP => N6-(1,2-Dicarboxyethyl)-AMP. GTP + IMP + L-Aspartate <=> GDP + Orthophosphate + N6-(1,2-Dicarboxyethyl)-AMP (R01135, EC 6.3.4.4). Catalysed by adenylosuccinate synthase: P3M64_00110.
2) N6-(1,2-Dicarboxyethyl)-AMP => AMP. N6-(1,2-Dicarboxyethyl)-AMP <=> Fumarate + AMP (R01083, EC 4.3.2.2). Catalysed by adenylosuccinate lyase: purB (P3M64_08200).
3) AMP => ADP. ATP + AMP <=> 2 ADP (R00127, EC 2.7.4.3). Catalysed by adenylate kinase: P3M64_12810.
4) ADP => ATP. ATP + NDP <=> ADP + Nucleoside triphosphate (R00331, EC 2.7.4.6). Catalysed by nucleoside-diphosphate kinase: ndk.

Reaction sequence 7
1) Tetrahydrofolate => 5,10-Methylenetetrahydrofolate. 5,10-Methylenetetrahydrofolate + Glycine + H2O <=> Tetrahydrofolate + L-Serine (R00945, EC 2.1.2.1). Catalysed by glycine hydroxymethyltransferase: P3M64_02710.
2) 5,10-Methylenetetrahydrofolate <=> 5,10-Methenyltetrahydrofolate. 5,10-Methylenetetrahydrofolate + NADP+ <=> 5,10-Methenyltetrahydrofolate + NADPH (R01220, EC 1.5.1.5). Catalysed by methylenetetrahydrofolate dehydrogenase (NADP+) / methenyltetrahydrofolate cyclohydrolase: folD (P3M64_09810).
3) 5,10-Methenyltetrahydrofolate <=> 10-Formyltetrahydrofolate. 5,10-Methenyltetrahydrofolate + H2O <=> 10-Formyltetrahydrofolate + H+ (R01655, EC 3.5.4.9). Catalysed by methylenetetrahydrofolate dehydrogenase (NADP+) / methenyltetrahydrofolate cyclohydrolase: folD.
4) 10-Formyltetrahydrofolate => Tetrahydrofolate. Tetrahydrofolate + Formate + ATP <=> ADP + Orthophosphate + 10-Formyltetrahydrofolate (R00943, EC 6.3.4.3). Catalysed by formate--tetrahydrofolate ligase: P3M64_00270.

Reaction sequence 8
1) Octanoyl-[acp] => [Lipoyl-carrier protein E2]-N6-octanoyl-L-lysine. Octanoyl-[acp] + Lipoyl-carrier protein E2 <=> [Lipoyl-carrier protein E2]-N6-octanoyl-L-lysine + Acyl-carrier protein (R12427, EC 2.3.1.181). Catalysed by lipoyl(octanoyl) transferase: lipB (P3M64_12925).
2) [Lipoyl-carrier protein E2]-N6-octanoyl-L-lysine => Enzyme N6-(dihydrolipoyl)lysine. [Lipoyl-carrier protein E2]-N6-octanoyl-L-lysine + [Fe-S] cluster scaffold protein carrying a [4Fe-4S]2+ cluster + 2 S-Adenosyl-L-methionine + 2 Reduced [2Fe-2S] ferredoxin + 8 H+ <=> Enzyme N6-(dihydrolipoyl)lysine + [Fe-S] cluster scaffold protein + 2 Hydrogen sulfide + 4 Fe2+ + 2 L-Methionine + 2 5'-Deoxyadenosine + 2 Oxidized [2Fe-2S] ferredoxin (R12423, EC 2.8.1.8). Catalysed by lipoyl synthase: lipA (P3M64_02980).
3) From the substrate of step 1: Octanoyl-[acp] => [Glycine cleavage system H]-N6-octanoyl-L-lysine. Octanoyl-[acp] + Glycine cleavage system H <=> [Glycine cleavage system H]-N6-octanoyl-L-lysine + Acyl-carrier protein (R12428, EC 2.3.1.181). Catalysed by lipoyl(octanoyl) transferase: lipB.
4) [Glycine cleavage system H]-N6-octanoyl-L-lysine => Dihydrolipoylprotein. [Glycine cleavage system H]-N6-octanoyl-L-lysine + [Fe-S] cluster scaffold protein carrying a [4Fe-4S]2+ cluster + 2 S-Adenosyl-L-methionine + 2 Reduced [2Fe-2S] ferredoxin + 8 H+ <=> Dihydrolipoylprotein + [Fe-S] cluster scaffold protein + 2 Hydrogen sulfide + 4 Fe2+ + 2 L-Methionine + 2 5'-Deoxyadenosine + 2 Oxidized [2Fe-2S] ferredoxin (R12424, EC 2.8.1.8). Catalysed by lipoyl synthase: lipA.

Reaction sequence 9
1) L-Glutamate => gamma-L-Glutamyl-L-cysteine. ATP + L-Glutamate + L-Cysteine <=> ADP + Orthophosphate + gamma-L-Glutamyl-L-cysteine (R00894, EC 6.3.2.2). Catalysed by glutamate---cysteine ligase: P3M64_10845.
2) gamma-L-Glutamyl-L-cysteine => Glutathione. ATP + gamma-L-Glutamyl-L-cysteine + Glycine <=> ADP + Orthophosphate + Glutathione (R00497, EC 6.3.2.3). Catalysed by glutathione synthase: gshB (P3M64_09115).

Reaction sequence 10
1) Uroporphyrinogen III => Precorrin 2. 2 S-Adenosyl-L-methionine + Uroporphyrinogen III <=> 2 S-Adenosyl-L-homocysteine + Precorrin 2 (R03194, EC 2.1.1.107). Catalysed by uroporphyrin-III C-methyltransferase / precorrin-2 dehydrogenase / sirohydrochlorin ferrochelatase: cobA (P3M64_00985), cobA (P3M64_06660).
2) Precorrin 2 => Sirohydrochlorin. Precorrin 2 + NAD+ <=> Sirohydrochlorin + NADH + H+ (R03947, EC 1.3.1.76). Catalysed by uroporphyrin-III C-methyltransferase / precorrin-2 dehydrogenase / sirohydrochlorin ferrochelatase: cobA.
3) Sirohydrochlorin => Cobalt-sirohydrochlorin. Sirohydrochlorin + Cobalt ion <=> Cobalt-sirohydrochlorin + 2 H+ (R05807, EC 4.99.1.3). Catalysed by sirohydrochlorin cobaltochelatase: P3M64_00980, P3M64_07830.
4) Cobalt-sirohydrochlorin => Cobalt-factor III. Cobalt-sirohydrochlorin + S-Adenosyl-L-methionine <=> Cobalt-factor III + S-Adenosyl-L-homocysteine (R05808, EC 2.1.1.151). Catalysed by precorrin-2/cobalt-factor-2 C20-methyltransferase: cobI (P3M64_07815).
5) Cobalt-factor III => Cobalt-precorrin 4. S-Adenosyl-L-methionine + Cobalt-factor III + Reduced acceptor <=> S-Adenosyl-L-homocysteine + Cobalt-precorrin 4 + Acceptor (R11580, EC 2.1.1.272). Catalysed by cobalt-precorrin 5A hydrolase / cobalt-factor III methyltransferase / precorrin-3B C17-methyltransferase: cobJ (P3M64_07810).
6) Cobalt-precorrin 4 => Cobalt-precorrin 5A. Cobalt-precorrin 4 + S-Adenosyl-L-methionine <=> Cobalt-precorrin 5A + S-Adenosyl-L-homocysteine (R05810, EC 2.1.1.271). Catalysed by precorrin-4/cobalt-precorrin-4 C11-methyltransferase: cobM (P3M64_07800).
7) Cobalt-precorrin 5A => Cobalt-precorrin 5B. Cobalt-precorrin 5A + H2O <=> Cobalt-precorrin 5B + Acetaldehyde (R07772, EC 3.7.1.12). Catalysed by cobalt-precorrin 5A hydrolase / cobalt-factor III methyltransferase / precorrin-3B C17-methyltransferase: cobJ.
8) Cobalt-precorrin 5B => Cobalt-precorrin 6. Cobalt-precorrin 5B + S-Adenosyl-L-methionine <=> Cobalt-precorrin 6 + S-Adenosyl-L-homocysteine (R07773, EC 2.1.1.195). Catalysed by cobalt-precorrin-5B (C1)-methyltransferase: P3M64_07790.
9) Cobalt-precorrin 6 => Cobalt-dihydro-precorrin 6. Cobalt-precorrin 6 + NADH + H+ <=> Cobalt-dihydro-precorrin 6 + NAD+ (R05812, EC 1.3.1.106). Catalysed by precorrin-6A/cobalt-precorrin-6A reductase: P3M64_07795.
10) Cobalt-dihydro-precorrin 6 => Cobalt-precorrin 7. Cobalt-dihydro-precorrin 6 + S-Adenosyl-L-methionine <=> Cobalt-precorrin 7 + S-Adenosyl-L-homocysteine + CO2 (R07774, EC 2.1.1.196). Catalysed by precorrin-6B C5,15-methyltransferase / cobalt-precorrin-6B C5,C15-methyltransferase: cbiE (P3M64_07820).
11) Cobalt-precorrin 7 => Cobalt-precorrin 8. Cobalt-precorrin 7 + S-Adenosyl-L-methionine <=> Cobalt-precorrin 8 + S-Adenosyl-L-homocysteine (R07775, EC 2.1.1.289). Catalysed by precorrin-6B C5,15-methyltransferase / cobalt-precorrin-6B C5,C15-methyltransferase: cbiE.
12) Cobalt-precorrin 8 <=> Cobyrinate (R05814, EC 5.4.99.60). Catalysed by precorrin-8X/cobalt-precorrin-8 methylmutase: P3M64_07825.
13) Cobyrinate => Cob(II)yrinate a,c diamide. Cobyrinate + 2 L-Glutamine + 2 ATP + 2 H2O <=> Cob(II)yrinate a,c diamide + 2 L-Glutamate + 2 ADP + 2 Orthophosphate (R05815, EC 6.3.5.11). Catalysed by cobyrinic acid a,c-diamide synthase: P3M64_00990, P3M64_07775.

Reaction sequence 11 (genes listed for only part of it)
1) L-Glutamate => L-Glutamyl-tRNA(Glu). tRNA(Glu) + L-Glutamate + ATP <=> L-Glutamyl-tRNA(Glu) + Diphosphate + AMP (R05578, EC 6.1.1.17). Catalysed by glutamyl-tRNA synthetase: gltX (P3M64_03115), gltX (P3M64_10550).
2) L-Glutamyl-tRNA(Glu) => (S)-4-Amino-5-oxopentanoate. L-Glutamyl-tRNA(Glu) + NADPH + H+ <=> (S)-4-Amino-5-oxopentanoate + tRNA(Glu) + NADP+ (R04109, EC 1.2.1.70). Catalysed by glutamyl-tRNA reductase: hemA (P3M64_08085).
3) (S)-4-Amino-5-oxopentanoate => 5-Aminolevulinate. Reaction R02272. No gene is listed for this step.
4) 5-Aminolevulinate => Porphobilinogen. 2 5-Aminolevulinate <=> Porphobilinogen + 2 H2O (R00036, EC 4.2.1.24). Catalysed by porphobilinogen synthase: hemB (P3M64_02755).
5) Porphobilinogen => Hydroxymethylbilane. 4 Porphobilinogen + H2O <=> Hydroxymethylbilane + 4 Ammonia (R00084, EC 2.5.1.61). Catalysed by hydroxymethylbilane synthase: hemC (P3M64_09550).
6) Hydroxymethylbilane => Uroporphyrinogen III. Hydroxymethylbilane <=> Uroporphyrinogen III + H2O (R03165, EC 4.2.1.75). Catalysed by uroporphyrinogen-III synthase: P3M64_09555.
7) Uroporphyrinogen III => Coproporphyrinogen III. Uroporphyrinogen III <=> Coproporphyrinogen III + 4 CO2 (R03197, EC 4.1.1.37). Catalysed by uroporphyrinogen decarboxylase: hemE (P3M64_09290).
8) Coproporphyrinogen III => Protoporphyrinogen IX. Coproporphyrinogen III + 2 S-Adenosyl-L-methionine <=> Protoporphyrinogen IX + 2 CO2 + 2 L-Methionine + 2 5'-Deoxyadenosine (R06895, EC 1.3.98.3). Catalysed by oxygen-independent coproporphyrinogen III oxidase: hemN (P3M64_03955).
9) Protoporphyrinogen IX => Protoporphyrin. Protoporphyrinogen IX + 3 Acceptor <=> Protoporphyrin + 3 Reduced acceptor (R12605, EC 1.3.99.-). Catalysed by protoporphyrinogen IX oxidase: hemJ (P3M64_09300).
10) Protoporphyrin => Heme. Protoporphyrin + Fe2+ <=> Heme + 2 H+ (R00310, EC 4.98.1.1). Catalysed by protoporphyrin/coproporphyrin ferrochelatase: hemH (P3M64_09295).

Reaction sequence 12 (genes listed for only part of it)
1) Uroporphyrinogen III => Precorrin 2. Reaction R03194 (cobA), as in step 1 of reaction sequence 10.
2) Precorrin 2 => Precorrin 3A. S-Adenosyl-L-methionine + Precorrin 2 <=> S-Adenosyl-L-homocysteine + Precorrin 3A + H+ (R03948, EC 2.1.1.130). Catalysed by precorrin-2/cobalt-factor-2 C20-methyltransferase: cobI.
3) Precorrin 3A => Precorrin 3B. Reaction R05217. No gene is listed for this step.
4) Precorrin 3B => Precorrin 4. S-Adenosyl-L-methionine + Precorrin 3B <=> S-Adenosyl-L-homocysteine + Precorrin 4 (R05180, EC 2.1.1.131). Catalysed by cobalt-precorrin 5A hydrolase / cobalt-factor III methyltransferase / precorrin-3B C17-methyltransferase: cobJ.
5) Precorrin 4 => Precorrin 5. S-Adenosyl-L-methionine + Precorrin 4 <=> S-Adenosyl-L-homocysteine + Precorrin 5 (R05181, EC 2.1.1.133). Catalysed by precorrin-4/cobalt-precorrin-4 C11-methyltransferase: cobM.
6) Precorrin 5 => Precorrin 6X. Reaction R05219. No gene is listed for this step.
7) Precorrin 6X => Precorrin 6Y. Precorrin 6Y + NADP+ <=> Precorrin 6X + NADPH + H+ (R05150, EC 1.3.1.54). Catalysed by precorrin-6A/cobalt-precorrin-6A reductase: P3M64_07795.
8) Precorrin 6Y => Precorrin 8X. 2 S-Adenosyl-L-methionine + Precorrin 6Y <=> 2 S-Adenosyl-L-homocysteine + Precorrin 8X + CO2 (R05149, EC 2.1.1.132). Catalysed by precorrin-6B C5,15-methyltransferase / cobalt-precorrin-6B C5,C15-methyltransferase: cbiE.
9) Precorrin 8X <=> Hydrogenobyrinate (R05177, EC 5.4.99.61). Catalysed by precorrin-8X/cobalt-precorrin-8 methylmutase: P3M64_07825.
10) Hydrogenobyrinate => Hydrogenobyrinate a,c diamide. Hydrogenobyrinate + 2 L-Glutamine + 2 ATP + 2 H2O <=> Hydrogenobyrinate a,c diamide + 2 Orthophosphate + 2 L-Glutamate + 2 ADP (R05224, EC 6.3.5.9). Catalysed by cobyrinic acid a,c-diamide synthase: P3M64_00990, P3M64_07775.
11) Hydrogenobyrinate a,c diamide => Cob(II)yrinate a,c diamide. Hydrogenobyrinate a,c diamide + Cobalt ion + ATP + H2O <=> Cob(II)yrinate a,c diamide + Orthophosphate + ADP + H+ (R05227, EC 6.6.1.2). Catalysed by cobaltochelatase CobN: cobN (P3M64_07870); cobaltochelatase CobS: cobS (P3M64_11970); cobaltochelatase CobT: P3M64_11965.

Reaction sequence 13 (genes listed for only part of it)
1) GTP => 2,5-Diamino-6-(5-phospho-D-ribosylamino)pyrimidin-4(3H)-one. GTP + 4 H2O <=> Formate + 2,5-Diamino-6-(5-phospho-D-ribosylamino)pyrimidin-4(3H)-one + 2 Orthophosphate (R00425, EC 3.5.4.25). Catalysed by GTP cyclohydrolase II: ribA (P3M64_09410); 3,4-dihydroxy 2-butanone 4-phosphate synthase / GTP cyclohydrolase II: ribB (P3M64_02690).
2) 2,5-Diamino-6-(5-phospho-D-ribosylamino)pyrimidin-4(3H)-one => 5-Amino-6-(5'-phosphoribosylamino)uracil. 2,5-Diamino-6-(5-phospho-D-ribosylamino)pyrimidin-4(3H)-one + H2O <=> 5-Amino-6-(5'-phosphoribosylamino)uracil + Ammonia (R03459, EC 3.5.4.26). Catalysed by diaminohydroxyphosphoribosylaminopyrimidine deaminase / 5-amino-6-(5-phosphoribosylamino)uracil reductase: ribD (P3M64_02700).
3) 5-Amino-6-(5'-phosphoribosylamino)uracil => 5-Amino-6-(5'-phospho-D-ribitylamino)uracil. 5-Amino-6-(5'-phospho-D-ribitylamino)uracil + NADP+ <=> 5-Amino-6-(5'-phosphoribosylamino)uracil + NADPH + H+ (R03458, EC 1.1.1.193). Catalysed by diaminohydroxyphosphoribosylaminopyrimidine deaminase / 5-amino-6-(5-phosphoribosylamino)uracil reductase: ribD.
4) 5-Amino-6-(5'-phospho-D-ribitylamino)uracil => 5-Amino-6-(1-D-ribitylamino)uracil. Reaction R07280. No gene is listed for this step.
5) New starting compound: D-Ribulose 5-phosphate => L-3,4-Dihydroxybutan-2-one 4-phosphate. D-Ribulose 5-phosphate <=> L-3,4-Dihydroxybutan-2-one 4-phosphate + Formate (R07281, EC 4.1.99.12). Catalysed by 3,4-dihydroxy 2-butanone 4-phosphate synthase / GTP cyclohydrolase II: ribB.
6) 5-Amino-6-(1-D-ribitylamino)uracil + L-3,4-Dihydroxybutan-2-one 4-phosphate => 6,7-Dimethyl-8-(D-ribityl)lumazine. 5-Amino-6-(1-D-ribitylamino)uracil + L-3,4-Dihydroxybutan-2-one 4-phosphate <=> 6,7-Dimethyl-8-(D-ribityl)lumazine + 2 H2O + Orthophosphate (R04457, EC 2.5.1.78). Catalysed by 6,7-dimethyl-8-ribityllumazine synthase: ribH (P3M64_02685).
7) 6,7-Dimethyl-8-(D-ribityl)lumazine => Riboflavin. 2 6,7-Dimethyl-8-(D-ribityl)lumazine <=> Riboflavin + 5-Amino-6-(1-D-ribitylamino)uracil (R00066, EC 2.5.1.9). Catalysed by riboflavin synthase: P3M64_02695.

Name of this pathway: Biosynthesis of cofactors - Varunaivibrio sulfuroxidans
KEGG pathway vsu01240
Class: Pathway map
